Urea cycle in Klebsiella pneumoniae G5 2
Subsystem of AGORA2 Klebsiella pneumoniae G5 2, a genome-scale metabolic model of Klebsiella pneumoniae G5 2, version 2.01. It holds 8 reactions and 25 genes.
Reactions are grouped by the subsystem they have in other AGORA2 strains.

1. N-acetylglutamate synthase (ACGS), EC 2.3.1.1
   Acetyl-CoA + L-glutamate => N-acetyl-L-glutamate(2-) + CoA + H+  (cytoplasm)
   Genes: K689_RS0114665

2. Acetylornithine deacetylase, reversible (ACODAr), EC 3.5.1.14, 3.5.1.16
   N(2)-acetyl-L-ornithine + H2O <=> Acetate + Ornithine  (cytoplasm)
   Genes: WP_021440144.1 or WP_038806799.1 or K689_RS0124430 or WP_038807146.1 or K689_RS0112615 or K689_RS0105715 or WP_021440546.1 or K689_RS0106190 or WP_004179782.1

3. Glycine Amidinotransferase, Cytosolic (GLYAMDTRc), EC 2.1.4.1
   L-arginine + Glycine <=> guanidinoacetic acid + Ornithine  (cytoplasm)
   Genes: WP_004147958.1 or WP_002887897.1 or K689_RS0103745 or K689_RS0112635 or K689_RS0109130 or WP_002913732.1 or K689_RS0113680

4. ornithine carbamoyltransferase (OCBT), EC 2.1.3.3
   Carbamoyl phosphate + Ornithine <=> L-citrulline + H+ + phosphate  (cytoplasm)
   Genes: K689_RS0112255

5. Ornithine Decarboxylase (ORNDC), EC 4.1.1.17
   H+ + Ornithine => CO2 + Putrescine  (cytoplasm)
   Genes: K689_RS0109960 or WP_009484134.1 or K689_RS0117885 or WP_002915990.1

6. Spermidine Synthase (SPMS), EC 2.5.1.16
   S-Adenosylmethioninamine + Putrescine => 5-Methylthioadenosine + H+ + Spermidine  (cytoplasm)
   Genes: K689_RS0120665

7. N-acetyl-g-glutamyl-phosphate reductase (AGPR), EC 1.2.1.38
   2-acetamido-5-oxopentanoate + NADP+ + phosphate <=> N-acetyl-L-gamma-glutamyl phosphate(3-) + H+ + NADPH  (cytoplasm)
   Genes: K689_RS0112610 or WP_004181637.1

8. L-Glutamate 5-Semialdehyde Dehydratase (Spontaneous) (G5SADs)
   L-Glutamate 5-semialdehyde => 1-Pyrroline-5-carboxylate + H2O + H+  (cytoplasm)